Riboflavin metabolism in Collinsella aerofaciens
Subsystem of 74426.49 (emmamglass/ProbioticsAndWomensHealth), a genome-scale metabolic model of Collinsella aerofaciens. It holds 4 reactions and 11 genes.
The model file names no subsystems; reactions are grouped by the subsystem or pathway that their identifiers have in BiGG, VMH, KEGG or MetaCyc, so a group may be only a fragment of its pathway.
Identifiers like lei:C2U54_12085 are KEGG genes, often of other species, which seem to stand in for this genome's matching genes.

reaction | equation | compartment | EC | gene rule | PMID
5-amino-6-(5-phosphoribitylamino)uracil phosphatase | 5-Amino-6--5-phosphoribitylaminouracil + H2O => 4--1-D-Ribitylamino-5-aminouracil + Phosphate | cytosol | 3.1.3.-, 3.1.3.104 | lei:C2U54_12085 or vdn:NCTC11831_01384 or vig:BKP57_17365 or erd:G7062_00490 or ntm:BTDUT50_04865 or bon:A361_13375 or spat:A0O21_04235 or bha:BH0497 or stre:GZL_03786 | -
Fmn Hydrolase | H2O + FMN => Riboflavin + Phosphate + H+ | cytosol | 3.1.3.-, 3.1.3.102, 3.1.3.2 | lei:C2U54_12085 or erd:G7062_00490 or spat:A0O21_04235 or stre:GZL_03786 | -
ATP:riboflavin 5'-phosphotransferase | ATP + Riboflavin <=> ADP + FMN | cytosol | 2.7.1.26 | sbr:SY1_23010 or caer:CSV91_02260 | -
ATP:FMN adenylyltransferase | ATP + FMN => FAD + PPi | cytosol | 2.7.7.2 | sbr:SY1_23010 or caer:CSV91_02260 | -

Genes: lei:C2U54_12085, vdn:NCTC11831_01384, vig:BKP57_17365, erd:G7062_00490, ntm:BTDUT50_04865, bon:A361_13375, spat:A0O21_04235, bha:BH0497, stre:GZL_03786, sbr:SY1_23010, caer:CSV91_02260